AGORA2 Helicobacter pylori Rif2: Sulfur metabolism
Organism: Helicobacter pylori Rif2
3 reactions and 7 genes.
Reactions are grouped by the subsystem they have in other AGORA2 strains.

1. thiol-containing-reductant:hydroperoxide oxidoreductase
   2 Aryl thiol + Hydroperoxide <-> H2O + alcohol + Oxidized thiol-containing reductant (R-S-S-R)  (cytoplasm)
   Genes: WP_000961643.1 or WP_000412947.1

2. Thioredoxin reductase (EC 1.8.1.9)
   H+ + NADPH + Oxidized thioredoxin <-> NADP+ + Reduced thioredoxin  (cytoplasm)
   Genes: C730_RS04195 or WP_000564420.1

3. Thiosulfate thiol sulfurtransferase
   2 Reduced glutathione + thiosulfate(2-) <-> Oxidized glutathione + Hydrogen sulfide + Sulfite  (cytoplasm)
   Genes: C730_RS02075 or WP_001147634.1 or C730_RS01135

Genes: WP_000961643.1, WP_000412947.1, C730_RS04195, WP_000564420.1, C730_RS02075, WP_001147634.1, C730_RS01135